# Nucleotide metabolism - Microbulbifer hydrolyticus
KEGG pathway mhyd01232
Organism: Microbulbifer hydrolyticus (Prokaryotes > Bacteria > other Gammaproteobacteria > Microbulbifer)
The steps and any description are KEGG's general ones. This genome's genes are matched to them by orthology.
Class: Pathway map

## Deoxyribonucleotide biosynthesis, ADP/GDP/CDP/UDP => dATP/dGTP/dCTP/dUTP (module M00053, complete in this genome)
1. ADP => dADP. dADP + Thioredoxin disulfide + H2O <=> Thioredoxin + ADP (R02017, EC 1.17.4.1). Catalysed by ribonucleoside-diphosphate reductase alpha chain: GTQ55_12015; ribonucleoside-diphosphate reductase beta chain: GTQ55_12020.
2. dADP <=> dATP. ATP + dADP <=> ADP + dATP (R01137, EC 2.7.4.6). Catalysed by nucleoside-diphosphate kinase: GTQ55_12970.
3. New starting compound: GDP => dGDP. dGDP + Thioredoxin disulfide + H2O <=> GDP + Thioredoxin (R02019, EC 1.17.4.1). Catalysed by ribonucleoside-diphosphate reductase alpha chain: GTQ55_12015; ribonucleoside-diphosphate reductase beta chain: GTQ55_12020.
4. dGDP <=> dGTP. ATP + dGDP <=> ADP + dGTP (R01857, EC 2.7.4.6). Catalysed by nucleoside-diphosphate kinase: GTQ55_12970.
5. New starting compound: CDP => dCDP. dCDP + Thioredoxin disulfide + H2O <=> Thioredoxin + CDP (R02024, EC 1.17.4.1). Catalysed by ribonucleoside-diphosphate reductase alpha chain: GTQ55_12015; ribonucleoside-diphosphate reductase beta chain: GTQ55_12020.
6. dCDP <=> dCTP. ATP + dCDP <=> ADP + dCTP (R02326, EC 2.7.4.6). Catalysed by nucleoside-diphosphate kinase: GTQ55_12970.
7. New starting compound: UDP <=> dUDP. dUDP + Thioredoxin disulfide + H2O <=> Thioredoxin + UDP (R02018, EC 1.17.4.1). Catalysed by ribonucleoside-diphosphate reductase alpha chain: GTQ55_12015; ribonucleoside-diphosphate reductase beta chain: GTQ55_12020.
8. dUDP <=> dUTP. ATP + dUDP <=> ADP + dUTP (R02331, EC 2.7.4.6). Catalysed by nucleoside-diphosphate kinase: GTQ55_12970.

## Guanine ribonucleotide biosynthesis, IMP => GDP,GTP (module M00050, complete in this genome)
1. IMP => Xanthosine 5'-phosphate. IMP + NAD+ + H2O <=> Xanthosine 5'-phosphate + NADH + H+ (R01130, EC 1.1.1.205). Catalysed by IMP dehydrogenase: guaB (GTQ55_11595).
2. Xanthosine 5'-phosphate => GMP. ATP + Xanthosine 5'-phosphate + Ammonia <=> AMP + Diphosphate + GMP (R01230, EC 6.3.5.2). Catalysed by GMP synthase (glutamine-hydrolysing): guaA (GTQ55_11590). Alternatively: ATP + Xanthosine 5'-phosphate + L-Glutamine + H2O <=> AMP + Diphosphate + GMP + L-Glutamate (R01231, EC 6.3.5.2). Catalysed by GMP synthase (glutamine-hydrolysing): guaA.
3. GMP <=> GDP. ATP + GMP <=> ADP + GDP (R00332, EC 2.7.4.8). Catalysed by guanylate kinase: GTQ55_00460.
4. GDP <=> GTP. ATP + GDP <=> ADP + GTP (R00330, EC 2.7.4.6). Catalysed by nucleoside-diphosphate kinase: GTQ55_12970.

## Pyrimidine ribonucleotide biosynthesis, UMP => UDP/UTP,CDP/CTP (module M00052, complete in this genome)
1. UMP <=> UDP. ATP + UMP <=> ADP + UDP (R00158, EC 2.7.4.22). Catalysed by uridylate kinase: pyrH (GTQ55_11395).
2. UDP <=> UTP. ATP + UDP <=> ADP + UTP (R00156, EC 2.7.4.6). Catalysed by nucleoside-diphosphate kinase: GTQ55_12970.
3. UTP => CTP. ATP + UTP + Ammonia <=> ADP + Orthophosphate + CTP (R00571, EC 6.3.4.2). Catalysed by CTP synthase: GTQ55_06885. Alternatively: ATP + UTP + L-Glutamine + H2O <=> ADP + Orthophosphate + CTP + L-Glutamate (R00573, EC 6.3.4.2). Catalysed by CTP synthase: GTQ55_06885.
4. CTP <=> CDP. ATP + CDP <=> ADP + CTP (R00570, EC 2.7.4.6). Catalysed by nucleoside-diphosphate kinase: GTQ55_12970.

## Adenine ribonucleotide biosynthesis, IMP => ADP,ATP (module M00049, complete in this genome)
1. IMP => N6-(1,2-Dicarboxyethyl)-AMP. GTP + IMP + L-Aspartate <=> GDP + Orthophosphate + N6-(1,2-Dicarboxyethyl)-AMP (R01135, EC 6.3.4.4). Catalysed by adenylosuccinate synthase: GTQ55_01675.
2. N6-(1,2-Dicarboxyethyl)-AMP => AMP. N6-(1,2-Dicarboxyethyl)-AMP <=> Fumarate + AMP (R01083, EC 4.3.2.2). Catalysed by adenylosuccinate lyase: purB (GTQ55_09195).
3. AMP <=> ADP. ATP + AMP <=> 2 ADP (R00127, EC 2.7.4.3). Catalysed by adenylate kinase: GTQ55_11090.
4. ADP <=> ATP. ATP + NDP <=> ADP + Nucleoside triphosphate (R00331, EC 2.7.4.6). Catalysed by nucleoside-diphosphate kinase: GTQ55_12970.

## Pyrimidine deoxyribonucleotide biosynthesis, UDP => dTTP (module M00938, partly present)
1. UDP <=> dUDP. Reaction R02018 (GTQ55_12015, GTQ55_12020), as in step 7 of module M00053.
2. dUDP <=> dUTP. Reaction R02331 (GTQ55_12970), as in step 8 of module M00053.
3. dUTP => dUMP. Reaction R02100. No gene is listed for this step.
4. dUMP => dTMP. dUMP + 5,10-Methylenetetrahydrofolate <=> Dihydrofolate + dTMP (R02101, EC 2.1.1.45). Catalysed by thymidylate synthase: GTQ55_02970.
5. dTMP => dTDP. ATP + dTMP <=> ADP + dTDP (R02094, EC 2.7.4.9). Catalysed by dTMP kinase: GTQ55_09390.
6. dTDP <=> dTTP. ATP + dTDP <=> ADP + dTTP (R02093, EC 2.7.4.6). Catalysed by nucleoside-diphosphate kinase: GTQ55_12970.

## Adenine ribonucleotide degradation, AMP => Urate (module M00958, partly present)
1. AMP => IMP. Reaction R00181. No gene is listed for this step.
2. IMP => Inosine. IMP + H2O <=> Inosine + Orthophosphate (R01126, EC 3.1.3.5, 3.1.3.-). Catalysed by 5'-nucleotidase: GTQ55_09305; GMP/IMP 5'-nucleotidase: GTQ55_01025.
3. From the substrate of step 1: AMP => Adenosine. AMP + H2O <=> Adenosine + Orthophosphate (R00183, EC 3.1.3.5). Catalysed by 5'-nucleotidase: GTQ55_09305.
4. Adenosine => Inosine. Adenosine + H2O <=> Inosine + Ammonia (R01560, EC 3.5.4.4). Catalysed by purine-nucleoside/S-methyl-5'-thioadenosine phosphorylase / adenosine deaminase: pgeF (GTQ55_04225).
5. Inosine <=> Hypoxanthine. Inosine + Orthophosphate <=> Hypoxanthine + alpha-D-Ribose 1-phosphate (R01863, EC 2.4.2.1). Catalysed by purine-nucleoside/S-methyl-5'-thioadenosine phosphorylase / adenosine deaminase: pgeF.
6. Hypoxanthine => Xanthine. Reaction R01768 or R01769. No gene is listed for this step.
7. Xanthine => Urate. Reaction R02103 or R02107. No gene is listed for this step.

## Guanine ribonucleotide degradation, GMP => Urate (module M00959, partly present)
1. GMP => Guanosine. GMP + H2O <=> Guanosine + Orthophosphate (R01227, EC 3.1.3.5, 3.1.3.-). Catalysed by 5'-nucleotidase: GTQ55_09305; GMP/IMP 5'-nucleotidase: GTQ55_01025.
2. Guanosine <=> Guanine. Guanosine + Orthophosphate <=> Guanine + alpha-D-Ribose 1-phosphate (R02147, EC 2.4.2.1). Catalysed by purine-nucleoside/S-methyl-5'-thioadenosine phosphorylase / adenosine deaminase: pgeF.
3. Guanine => Xanthine. Reaction R01676. No gene is listed for this step.
4. Xanthine => Urate. Reaction R02103 or R02107. No gene is listed for this step.

## Further reactions
* AMP => Adenine. AMP + H2O <=> Adenine + D-Ribose 5-phosphate (R00182, EC 3.2.2.4). Catalysed by pyrimidine/purine-5'-nucleotide nucleosidase: GTQ55_10075.
* dGMP => Deoxyguanosine. dGMP + H2O <=> Deoxyguanosine + Orthophosphate (R01968, EC 3.1.3.5). Catalysed by 5'-nucleotidase: GTQ55_09305.
* dGMP <=> dGDP. ATP + dGMP <=> ADP + dGDP (R02090, EC 2.7.4.8). Catalysed by guanylate kinase: GTQ55_00460.
* CMP => Cytosine. CMP + H2O <=> Cytosine + D-Ribose 5-phosphate (R00510, EC 3.2.2.10). Catalysed by pyrimidine/purine-5'-nucleotide nucleosidase: GTQ55_10075.
* UMP => Uridine. UMP + H2O <=> Uridine + Orthophosphate (R00963, EC 3.1.3.5). Catalysed by 5'-nucleotidase: GTQ55_09305.
* UMP => Uracil. UMP + H2O <=> Uracil + D-Ribose 5-phosphate (R12955, EC 3.2.2.10). Catalysed by pyrimidine/purine-5'-nucleotide nucleosidase: GTQ55_10075.
* CMP => Cytidine. CMP + H2O <=> Cytidine + Orthophosphate (R00511, EC 3.1.3.5). Catalysed by 5'-nucleotidase: GTQ55_09305.
* CMP <=> CDP. ATP + CMP <=> ADP + CDP (R00512, EC 2.7.4.25). Catalysed by CMP/dCMP kinase: GTQ55_10750.
* dUMP => dUDP. ATP + dUMP <=> ADP + dUDP (R02098, EC 2.7.4.9). Catalysed by dTMP kinase: GTQ55_09390.
* dUMP => Deoxyuridine. dUMP + H2O <=> Deoxyuridine + Orthophosphate (R02102, EC 3.1.3.5). Catalysed by 5'-nucleotidase: GTQ55_09305.
* dCMP => Deoxycytidine. dCMP + H2O <=> Deoxycytidine + Orthophosphate (R01664, EC 3.1.3.5). Catalysed by 5'-nucleotidase: GTQ55_09305.
* dCMP <=> dCDP. ATP + dCMP <=> ADP + dCDP (R01665, EC 2.7.4.25). Catalysed by CMP/dCMP kinase: GTQ55_10750.
* dCTP => dUTP. dCTP + H2O <=> dUTP + Ammonia (R02325, EC 3.5.4.13). Catalysed by dCTP deaminase: GTQ55_05295.
* dTMP => Thymidine. dTMP + H2O <=> Thymidine + Orthophosphate (R01569, EC 3.1.3.5). Catalysed by 5'-nucleotidase: GTQ55_09305.
* dTMP => Thymine. dTMP + H2O <=> Thymine + 2-Deoxy-D-ribose 1-phosphate (R12956, EC 3.2.2.10). Catalysed by pyrimidine/purine-5'-nucleotide nucleosidase: GTQ55_10075.
* Thymidine <=> Thymine. Thymidine + Orthophosphate <=> Thymine + 2-Deoxy-D-ribose 1-phosphate (R01570, EC 2.4.2.4). Catalysed by thymidine phosphorylase: GTQ55_06325.
* dTTP => dTMP. dTTP + H2O <=> dTMP + Diphosphate (R11323, EC 3.6.1.9, 3.6.1.-). Catalysed by nucleoside triphosphate diphosphatase: mazG (GTQ55_11095); nucleoside triphosphate pyrophosphatase: GTQ55_05090.
* Adenosine <=> Adenine. Adenosine + Orthophosphate <=> Adenine + alpha-D-Ribose 1-phosphate (R01561, EC 2.4.2.1). Catalysed by purine-nucleoside/S-methyl-5'-thioadenosine phosphorylase / adenosine deaminase: pgeF.
* Xanthosine 5'-phosphate => Xanthosine. Xanthosine 5'-phosphate + H2O <=> Xanthosine + Orthophosphate (R02719, EC 3.1.3.5). Catalysed by 5'-nucleotidase: GTQ55_09305.
* ATP => AMP. ATP + H2O <=> AMP + Diphosphate (R00087, EC 3.6.1.9). Catalysed by nucleoside triphosphate diphosphatase: mazG.
* GTP => GMP. GTP + H2O <=> GMP + Diphosphate (R00426, EC 3.6.1.9). Catalysed by nucleoside triphosphate diphosphatase: mazG.
* UTP => UMP. UTP + H2O <=> UMP + Diphosphate (R00662, EC 3.6.1.9, 3.6.1.-). Catalysed by nucleoside triphosphate diphosphatase: mazG; nucleoside triphosphate pyrophosphatase: GTQ55_05090.
* CTP => CMP. CTP + H2O <=> CMP + Diphosphate (R00515, EC 3.6.1.9, 3.6.1.-). Catalysed by nucleoside triphosphate diphosphatase: mazG; nucleoside triphosphate pyrophosphatase: GTQ55_05090.
* XTP => Xanthosine 5'-phosphate. XTP + H2O <=> Xanthosine 5'-phosphate + Diphosphate (R02720, EC 3.6.1.66). Catalysed by XTP/dITP diphosphohydrolase: rdgB (GTQ55_16835).
* dIDP <=> dITP. ATP + dIDP <=> ADP + dITP (R03530, EC 2.7.4.6). Catalysed by nucleoside-diphosphate kinase: GTQ55_12970.
* dITP => 2'-Deoxyinosine 5'-phosphate. dITP + H2O <=> 2'-Deoxyinosine 5'-phosphate + Diphosphate (R03531, EC 3.6.1.66). Catalysed by XTP/dITP diphosphohydrolase: rdgB.
* 2'-Deoxyinosine 5'-phosphate => Deoxyinosine. 2'-Deoxyinosine 5'-phosphate + H2O <=> Deoxyinosine + Orthophosphate (R12958, EC 3.1.3.5). Catalysed by 5'-nucleotidase: GTQ55_09305.
* IDP <=> ITP. ATP + IDP <=> ADP + ITP (R00722, EC 2.7.4.6). Catalysed by nucleoside-diphosphate kinase: GTQ55_12970.
* dAMP <=> dADP. ATP + dAMP <=> ADP + dADP (R01547, EC 2.7.4.3). Catalysed by adenylate kinase: GTQ55_11090.
* dAMP => Deoxyadenosine. dAMP + H2O <=> Deoxyadenosine + Orthophosphate (R02088, EC 3.1.3.5). Catalysed by 5'-nucleotidase: GTQ55_09305.

## Modules complete in this genome
* Adenine ribonucleotide biosynthesis, IMP => ADP,ATP (M00049)
* Guanine ribonucleotide biosynthesis, IMP => GDP,GTP (M00050)
* Pyrimidine ribonucleotide biosynthesis, UMP => UDP/UTP,CDP/CTP (M00052)
* Deoxyribonucleotide biosynthesis, ADP/GDP/CDP/UDP => dATP/dGTP/dCTP/dUTP (M00053)
